One subsystem of blankName (saracardoso/Metabolic_Models), a genome-scale metabolic model of Homo sapiens: 572 reactions and 55 genes (part 4 of 4).

423. CRVSM24itr
   cerivastatin-M24 [endoplasmic reticulum] -> cerivastatin-M24 [cytosol] Closed in the default model.

424. efflux of cerivastatin-M24 into bile
   ATP [cytosol] + H2O [cytosol] + cerivastatin-M24 [cytosol] -> ADP [cytosol] + H+ [cytosol] + Pi [cytosol] + cerivastatin-M24 [extracellular]
   Genes: ABCG2 Closed in the default model.

425. exit of cerivastatin-M24 into hepatic vein
   cerivastatin-M24 [cytosol] -> cerivastatin-M24 [extracellular]
   Evidence: PMID 10976657 Closed in the default model.

426. exit of cerivastatin-M1 into hepatic vein
   cerivastatin-M1 [cytosol] -> cerivastatin-M1 [extracellular]
   Evidence: PMID 10976657 Closed in the default model.

427. demethylation of cerivastatin-M23 to M24 in hepatocytes, EC 1.14.14.1, 1.14.13.-
   2 H+ + NADPH + O2 + SAH + cerivastatin-M23 -> H2O2 + NADP+ + SAM + cerivastatin-M24  (endoplasmic reticulum)
   Genes: CYP2C8 or CYP3A4
   Evidence: PMID 10976657, 12433802, 9172950, 10976657, 20739906, 9804052, 11129127 Closed in the default model.

428. cerivastatin uptake by hepatocytes by active transport
   ATP [cytosol] + H2O [cytosol] + cerivastatin [extracellular] -> ADP [cytosol] + H+ [cytosol] + Pi [cytosol] + cerivastatin [cytosol]
   Evidence: PMID 10976657 Closed in the default model.

429. efflux of cerivastatin by P-gp or BCRP from the enterocytes into lumen, EC 3.6.3.44
   ATP [cytosol] + H2O [cytosol] + cerivastatin [cytosol] -> ADP [cytosol] + H+ [cytosol] + Pi [cytosol] + cerivastatin [extracellular]
   Genes: ABCB1 or ABCG2
   Evidence: PMID 20103563 Closed in the default model.

430. cerivastatin uptake by enterocytes
   cerivastatin [extracellular] -> cerivastatin [cytosol]
   Evidence: PMID 10976657 Closed in the default model.

431. CRVSitr
   cerivastatin [cytosol] -> cerivastatin [endoplasmic reticulum] Closed in the default model.

432. demethylation of cerivastatin to M1 in hepatocytes, EC 1.14.14.1, 1.14.13.-
   2 H+ + NADPH + O2 + SAH + cerivastatin -> H2O2 + NADP+ + SAM + cerivastatin-M1  (endoplasmic reticulum)
   Genes: CYP2C8 or CYP3A4
   Evidence: PMID 12433802, 9172950, 10976657, 20739906, 9804052, 11129127 Closed in the default model.

433. glucuronidation of cerivastatin-M1, EC 2.4.1.17
   UDP-glucuronate + cerivastatin-M1 -> H+ + UDP + cerivastatin-M1-glucuronide  (endoplasmic reticulum)
   Genes: UGT1A1 or UGT1A3
   Evidence: PMID 9172950, 11950779, 15801541

434. beta-glucuronidase of cerivastatin-M1-glucuronide to M1 form, EC 3.2.1.31
   H2O + cerivastatin-M1-glucuronide -> glucuronate + cerivastatin-M1  (endoplasmic reticulum)
   Genes: GUSB
   Evidence: PMID 9172950, 11950779, 15801541

435. spontaneous conversion of glucuronide to cerivastatin-M22 in hepatocytes
   SAM + cerivastatin-M1-glucuronide -> glucuronate + H+ + SAH + cerivastatin-M22  (endoplasmic reticulum)
   Evidence: PMID 9172950, 11950779, 15801541 Closed in the default model.

436. CRVSM22itr
   cerivastatin-M22 [endoplasmic reticulum] -> cerivastatin-M22 [cytosol] Closed in the default model.

437. de-lactonization of cerivastatin-M22 to cerivastatin-M1 in hepatocytes
   H+ + H2O + SAH + cerivastatin-M22 -> SAM + cerivastatin-M1  (cytosol)
   Evidence: PMID 9172950, 11950779, 15801541 Closed in the default model.

438. efflux of cerivastatin-M1 into bile
   ATP [cytosol] + H2O [cytosol] + cerivastatin-M1 [cytosol] -> ADP [cytosol] + H+ [cytosol] + Pi [cytosol] + cerivastatin-M1 [extracellular]
   Genes: ABCG2 Closed in the default model.

439. hydroxylation of cerivastatin to M23 in hepatocytes, EC 1.14.14.1
   H+ + NADPH + O2 + cerivastatin -> H2O + NADP+ + cerivastatin-M23  (endoplasmic reticulum)
   Genes: CYP2C8
   Evidence: PMID 12433802, 9172950, 10976657, 20739906, 9804052, 11129127 Closed in the default model.

440. glucuronidation of cerivastatin-M23, EC 2.4.1.17
   UDP-glucuronate + cerivastatin-M23 -> H+ + UDP + cerivastatin-M23-glucuronide  (endoplasmic reticulum)
   Genes: UGT1A1 or UGT1A3
   Evidence: PMID 9172950, 11950779, 15801541

441. beta-glucuronidase of cerivastatin-M23-glucuronide to M23 form, EC 3.2.1.31
   H2O + cerivastatin-M23-glucuronide -> glucuronate + cerivastatin-M23  (endoplasmic reticulum)
   Genes: GUSB
   Evidence: PMID 9172950, 11950779, 15801541

442. spontaneous conversion of glucuronide to cerivastatin-M31 in hepatocytes
   SAM + cerivastatin-M23-glucuronide -> glucuronate + H+ + SAH + cerivastatin-M31  (endoplasmic reticulum)
   Evidence: PMID 9172950, 11950779, 15801541 Closed in the default model.

443. cerivastatin uptake by hepatocytes
   HCO3- [cytosol] + cerivastatin [extracellular] -> HCO3- [extracellular] + cerivastatin [cytosol]
   Genes: SLCO1B1 Closed in the default model.

444. uptake of cyclosporine by the enterocytes
   cyclosporine [extracellular] -> cyclosporine [cytosol]
   Evidence: PMID 1540489 Closed in the default model.

445. efflux of cyclosporine by P-gp from the enterocytes into lumen, EC 3.6.3.44
   ATP [cytosol] + H2O [cytosol] + cyclosporine [cytosol] -> ADP [cytosol] + H+ [cytosol] + Pi [cytosol] + cyclosporine [extracellular]
   Genes: ABCB1
   Evidence: PMID 20103563 Closed in the default model.

446. CSAitr
   cyclosporine [cytosol] -> cyclosporine [endoplasmic reticulum] Closed in the default model.

447. formation of deoxy-fluvastatin-dinor, EC 1.3.3.6, 4.2.1.17, 1.1.1.35, 2.3.1.16
   CoA + H2O + NAD+ + fluvastatin -> acetyl-CoA + H+ + H2O2 + NADH + deoxy-fluvastatin-dinor  (peroxisome)
   Genes: ACAA1 or EHHADH or HSD17B4 or ACOX1
   Evidence: PMID 9804052, 8104114 Closed in the default model.

448. oxidation of fluvastatin to N-desisopropyl-fluvastatin in hepatocytes, EC 1.14.13.-
   4 H+ + NADPH + O2 + 3 SAH + fluvastatin -> H2O2 + NADP+ + 3 SAM + N-desisopropyl-fluvastatin  (endoplasmic reticulum)
   Genes: CYP2C9
   Evidence: PMID 10064574, 11368292, 8104114, 9804052 Closed in the default model.

449. excretion of dehydro-gliclazide into bile
   ATP [cytosol] + H2O [cytosol] + dehydro-gliclazide [cytosol] -> ADP [cytosol] + H+ [cytosol] + Pi [cytosol] + dehydro-gliclazide [extracellular]
   Evidence: PMID 1794262 Closed in the default model.

450. dehydrogenation of gliclazide to dehydro-gliclazide in hepatocytes
   NADP+ + Gliclazide -> H+ + NADPH + dehydro-gliclazide  (cytosol)
   Evidence: PMID 8825191 Closed in the default model.

451. excretion of dehydro-gliclazide into hepatic vein
   dehydro-gliclazide [cytosol] -> dehydro-gliclazide [extracellular]
   Evidence: PMID 8825191 Closed in the default model.

452. oxidation of pravastatin to desacyl pravastatin in hepatocytes, EC 1.14.13.-
   6 H+ + NADPH + 5 SAH + pravastatin -> 2 H2O + NADP+ + 5 SAM + desacyl dehydro-pravastatin  (endoplasmic reticulum)
   Genes: CYP3A4
   Evidence: PMID 9929499, 1680649, 9804052, 11192474

453. DSPVSitr
   desacyl dehydro-pravastatin [endoplasmic reticulum] <-> desacyl dehydro-pravastatin [cytosol]

454. efflux of desacyl dehydro-pravastatin into bile
   ATP [cytosol] + H2O [cytosol] + desacyl dehydro-pravastatin [cytosol] -> ADP [cytosol] + H+ [cytosol] + Pi [cytosol] + desacyl dehydro-pravastatin [extracellular]
   Genes: ABCC2 or ABCB11 or ABCG2
   Evidence: PMID 16714062, 17177112 Closed in the default model.

455. exit of desacyl dehydro-pravastatin into hepatic vein
   desacyl dehydro-pravastatin [cytosol] <-> desacyl dehydro-pravastatin [extracellular]
   Evidence: PMID 1680649, 11192473, 9804052, 16714062, 18563955

456. formation of epoxy derivative of tacrolimus in hepatocytes
   3 H+ + O2 + 3 SAH + Tacrolimus -> 3 SAM + 31-O-Desmethyl,19-Hydroxy,37, 39-Epoxy-tacrolimus  (endoplasmic reticulum)
   Evidence: PMID 12190331, 7536652, 17965516, 16501005 Closed in the default model.

457. glucuronidation of fluvastatin
   UDP-glucuronate + fluvastatin -> H+ + UDP + fluvstatin-glucuronide  (endoplasmic reticulum)
   Evidence: PMID 15801541, 11950779, 8104114 Closed in the default model.

458. spontaneous conversion of glucuronide to trans-lactone-fluvastatin in hepatocytes
   fluvstatin-glucuronide -> glucuronate + trans-lactone-fluvastatin  (endoplasmic reticulum)
   Evidence: PMID 15801541, 11950779, 8104114 Closed in the default model.

459. hydrolysis of lactone to fluvastatin in hepatocytes
   H2O + trans-lactone-fluvastatin -> fluvastatin  (endoplasmic reticulum)
   Evidence: PMID 15801541, 11950779, 8104114 Closed in the default model.

460. TLACFVSitr
   trans-lactone-fluvastatin [endoplasmic reticulum] -> trans-lactone-fluvastatin [cytosol] Closed in the default model.

461. exit of trans-lactone-fluvastatin into hepatic vein for excretion in urine
   trans-lactone-fluvastatin [cytosol] -> trans-lactone-fluvastatin [extracellular]
   Evidence: PMID 8104114, 11368292 Closed in the default model.

462. efflux of fluvastatin into bile for excretion into faeces
   ATP [cytosol] + H2O [cytosol] + fluvastatin [cytosol] -> ADP [cytosol] + H+ [cytosol] + Pi [cytosol] + fluvastatin [extracellular] Closed in the default model.

463. uptake of fluvastatin by enterocytes
   HCO3- [cytosol] + fluvastatin [extracellular] -> HCO3- [extracellular] + fluvastatin [cytosol]
   Genes: SLCO2B1 Closed in the default model.

464. efflux of fluvastatin from enterocytes into portal blood
   fluvastatin [cytosol] -> fluvastatin [extracellular]
   Evidence: PMID 11368292 Closed in the default model.

465. threo isomer formation of fluvastatin
   fluvastatin -> threo-isomer of fluvastain  (cytosol)
   Evidence: PMID 8104114 Closed in the default model.

466. exit of threo-isomer of fluvastain into hepatic vein for excretion in urine
   threo-isomer of fluvastain [cytosol] -> threo-isomer of fluvastain [extracellular]
   Evidence: PMID 8104114, 11368292 Closed in the default model.

467. FVSitx
   fluvastatin [cytosol] -> fluvastatin [peroxisome] Closed in the default model.

468. FVSCOAhc
   ATP + CoA + fluvastatin -> AMP + PPi + fluvastatin-CoA form  (cytosol) Closed in the default model.

469. FVSCOAitx
   fluvastatin-CoA form [cytosol] -> fluvastatin-CoA form [peroxisome] Closed in the default model.

470. beta oxidation (4 cycles) & CYP oxidation of fluvastatin-CoA to des-isoproylpropionic-acid-fluvastatin-CoA in hepatocytes, EC 1.3.3.6, 4.2.1.17, 1.1.1.35, 2.3.1.16, 1.14.13.-
   4 CoA + 2 H2O + 4 NAD+ + NADPH + 2 O2 + fluvastatin-CoA form -> 4 acetyl-CoA + 3 H+ + 2 H2O2 + 4 NADH + NADP+ + des-isoproylpropionic-acid-fluvastatin-CoA  (peroxisome)
   Genes: ACAA1 or EHHADH or HSD17B4 or CYP2C9 or ACOX1
   Evidence: PMID 9804052, 8104114 Closed in the default model.

471. PROFVSCOAitx
   des-isoproylpropionic-acid-fluvastatin-CoA [peroxisome] -> des-isoproylpropionic-acid-fluvastatin-CoA [cytosol] Closed in the default model.

472. thioesterase/ hydrolase for release of des-isoproylpropionic-acid-fluvastatin in hepatocytes
   H2O + 2 SAM + des-isoproylpropionic-acid-fluvastatin-CoA -> CoA + 2 H+ + 2 SAH + des-isoproylpropionic-acid-fluvastatin  (cytosol)
   Evidence: PMID 9804052, 8104114 Closed in the default model.

473. exit of des-isoproylpropionic-acid-fluvastatin into hepatic vein
   des-isoproylpropionic-acid-fluvastatin [cytosol] -> des-isoproylpropionic-acid-fluvastatin [extracellular]
   Evidence: PMID 8104114, 11368292 Closed in the default model.

474. FVSitr
   fluvastatin [cytosol] -> fluvastatin [endoplasmic reticulum] Closed in the default model.

475. excretion of gliclazide into bile
   ATP [cytosol] + H2O [cytosol] + Gliclazide [cytosol] -> ADP [cytosol] + H+ [cytosol] + Pi [cytosol] + Gliclazide [extracellular]
   Evidence: PMID 1794262 Closed in the default model.

476. uptake of gliclazide into enterocytes
   Gliclazide [extracellular] -> Gliclazide [cytosol]
   Evidence: PMID 18844675, 1794262 Closed in the default model.

477. GLZitr
   Gliclazide [cytosol] -> Gliclazide [endoplasmic reticulum] Closed in the default model.

478. oxidation of gliclazide to methyl-hydroxy-gliclazide in hepatocytes, EC 1.14.13.-, 1.14.14.1
   H+ + NADPH + O2 + Gliclazide -> H2O + NADP+ + Methyl-hydroxy-gliclazide  (endoplasmic reticulum)
   Genes: CYP2C18 or CYP2C9 or CYP2C19
   Evidence: PMID 18204476, 1794262, 17517049, 8825191, 3984386 Closed in the default model.

479. MHGLZitr
   Methyl-hydroxy-gliclazide [endoplasmic reticulum] -> Methyl-hydroxy-gliclazide [cytosol] Closed in the default model.

480. excretion of Methyl-hydroxy-gliclazide into bile
   ATP [cytosol] + H2O [cytosol] + Methyl-hydroxy-gliclazide [cytosol] -> ADP [cytosol] + H+ [cytosol] + Pi [cytosol] + Methyl-hydroxy-gliclazide [extracellular]
   Evidence: PMID 1794262 Closed in the default model.

481. excretion of Methyl-hydroxy-gliclazide into hepatic vein
   Methyl-hydroxy-gliclazide [cytosol] -> Methyl-hydroxy-gliclazide [extracellular]
   Evidence: PMID 8825191 Closed in the default model.

482. oxidation of losartan to active metabolite EXP3174 (M6) in hepatocytes, EC 1.14.13.-
   O2 + Losartan -> H+ + H2O + Losartan-E3174/ losartan-M6  (endoplasmic reticulum)
   Genes: CYP2C9 or CYP3A4
   Evidence: PMID 16029066, 7736913, 1352222, 8529329, 7736926, 11408373 Closed in the default model.

483. glucuronidation of losartan-M6 to losartan-M4 in hepatocytes
   UDP-glucuronate + Losartan-E3174/ losartan-M6 -> UDP + Losartan-M4 (glucuronide derivative)  (endoplasmic reticulum)
   Evidence: PMID 16029066, 1352222, 18378273 Closed in the default model.

484. LST4EXPitr
   Losartan-E3174/ losartan-M6 [endoplasmic reticulum] -> Losartan-E3174/ losartan-M6 [cytosol] Closed in the default model.

485. uptake of Losartan-E3174 into hepatocytes
   chloride [cytosol] + Losartan-E3174/ losartan-M6 [extracellular] -> chloride [extracellular] + Losartan-E3174/ losartan-M6 [cytosol]
   Evidence: PMID 12024214 Closed in the default model.

486. efflux of Torasemide-M1 into hepatic vein
   chloride [extracellular] + Torasemide-M1 [cytosol] -> chloride [cytosol] + Torasemide-M1 [extracellular]
   Evidence: PMID 9474471 Closed in the default model.

487. uptake of Losartan-N2-glucuronide / Losartan-M7 into hepatocytes
   chloride [cytosol] + Losartan-N2-glucuronide / Losartan-M7 [extracellular] -> chloride [extracellular] + Losartan-N2-glucuronide / Losartan-M7 [cytosol]
   Evidence: PMID 12024214 Closed in the default model.

488. efflux of Torasemide-M3 into hepatic vein
   chloride [extracellular] + Torasemide-M3 [cytosol] -> chloride [cytosol] + Torasemide-M3 [extracellular]
   Evidence: PMID 9474471 Closed in the default model.

489. uptake of losartan via antiport into enterocytes
   chloride [cytosol] + Losartan [extracellular] -> chloride [extracellular] + Losartan [cytosol]
   Evidence: PMID 12024214 Closed in the default model.

490. efflux of Torasemide-M5 into hepatic vein
   chloride [extracellular] + Torasemide-M5 [cytosol] -> chloride [cytosol] + Torasemide-M5 [extracellular]
   Evidence: PMID 9474471 Closed in the default model.

491. efflux of Torasemide into hepatic vein
   chloride [extracellular] + Torasemide [cytosol] -> chloride [cytosol] + Torasemide [extracellular]
   Evidence: PMID 9474471 Closed in the default model.

492. uptake of torasemide into enterocytes via antiport
   HCO3- [cytosol] + Torasemide [extracellular] -> HCO3- [extracellular] + Torasemide [cytosol] Closed in the default model.

493. TMDitr
   Torasemide [cytosol] -> Torasemide [endoplasmic reticulum] Closed in the default model.

494. tolyl methylhydroxylation of torasemide in hepatocytes, EC 1.14.13.-
   H+ + NADPH + O2 + Torasemide -> H2O + NADP+ + Torasemide-M1  (endoplasmic reticulum)
   Genes: CYP2C9
   Evidence: PMID 7891318, 9474471, 15592327, 16969365, 19442083 Closed in the default model.

495. oxidation of torasemide-M1 to M5 in hepatocytes, EC 1.14.13.-
   O2 + Torasemide-M1 -> H+ + H2O + Torasemide-M5  (endoplasmic reticulum)
   Genes: CYP2C9
   Evidence: PMID 7891318, 9474471, 15592327, 16969365, 19442083 Closed in the default model.

496. TMDM1itr
   Torasemide-M1 [endoplasmic reticulum] -> Torasemide-M1 [cytosol] Closed in the default model.

497. hydroxylation of torasemide to torasemide-M3 in hepatocytes
   H+ + NADPH + O2 + Torasemide -> H2O + NADP+ + Torasemide-M3  (endoplasmic reticulum)
   Evidence: PMID 7891318, 9474471, 15592327, 16969365, 19442083 Closed in the default model.

498. uptake of torasemide into hepatocytes via OAT1
   AKG [cytosol] + Na+ [extracellular] + Torasemide [extracellular] -> AKG [extracellular] + Na+ [cytosol] + Torasemide [cytosol]
   Genes: SLC22A6
   Evidence: PMID 15039295, 16934049, 15592327, 10919840 Closed in the default model.

499. uptake of torasemide into enterocytes via diffusion
   Torasemide [extracellular] -> Torasemide [cytosol] Closed in the default model.

500. efflux of losartan by P-gp from the enterocytes into lumen, EC 3.6.3.44
   ATP [cytosol] + H2O [cytosol] + Losartan [cytosol] -> ADP [cytosol] + H+ [cytosol] + Pi [cytosol] + Losartan [extracellular]
   Genes: ABCB1
   Evidence: PMID 20103563 Closed in the default model.

501. uptake of losartan via diffusion into enterocytes
   Losartan [extracellular] -> Losartan [cytosol]
   Evidence: PMID 10725273, 18824524 Closed in the default model.

502. LSTNitr
   Losartan [cytosol] -> Losartan [endoplasmic reticulum] Closed in the default model.

503. formation of losartan-N1-glucuronide in hepatocytes, EC 2.4.1.17
   UDP-glucuronate + Losartan -> UDP + Losartan-N1-glucuronide  (endoplasmic reticulum)
   Genes: UGT1A10
   Evidence: PMID 18378273 Closed in the default model.

504. oxidation of losartan to Losartan-M1 in hepatocytes, EC 1.14.13.-
   H+ + NADPH + O2 + Losartan -> H2O + NADP+ + Losartan-M1  (endoplasmic reticulum)
   Genes: CYP2C9 or CYP3A4
   Evidence: PMID 16029066, 1352222, 18378273 Closed in the default model.

505. oxidation of losartan to Losartan-M2 in hepatocytes, EC 1.14.13.-
   H+ + NADPH + O2 + Losartan -> H2O + NADP+ + Losartan-M2  (endoplasmic reticulum)
   Genes: CYP2C9 or CYP3A4
   Evidence: PMID 16029066, 1352222, 18378273 Closed in the default model.

506. oxidation of losartan to Losartan-M5 in hepatocytes, EC 1.14.13.-
   H+ + NADPH + O2 + Losartan -> H2O + NADP+ + Losartan-M5  (endoplasmic reticulum)
   Genes: CYP2C9 or CYP3A4
   Evidence: PMID 16029066, 1352222, 18378273 Closed in the default model.

507. glucuronidation of losartan to losartan-M7/Losartan-N2-glucuronide in hepatocytes, EC 2.4.1.17
   UDP-glucuronate + Losartan -> UDP + Losartan-N2-glucuronide / Losartan-M7  (endoplasmic reticulum)
   Genes: UGT2B7 or UGT2B17 or UGT1A9 or UGT1A1 or UGT1A8 or UGT1A10 or UGT1A3 or UGT1A7 or UGT1A4
   Evidence: PMID 16029066, 1352222, 18378273 Closed in the default model.

508. LSTNM7itr
   Losartan-N2-glucuronide / Losartan-M7 [endoplasmic reticulum] -> Losartan-N2-glucuronide / Losartan-M7 [cytosol] Closed in the default model.

509. reconversion of open acid form to lactone form of lovastatin
   ATP + lovastatin-hydroxyacid form -> AMP + PPi + lovastatin lactone form  (cytosol)
   Evidence: PMID 11560866, 7905377, 11950779 Closed in the default model.

510. conversion of pro-durg lovastatin to active hydroxyacid form in hepatocytes, EC 3.1.1.2
   H2O + lovastatin lactone form -> H+ + lovastatin-hydroxyacid form  (cytosol)
   Genes: PON3
   Evidence: PMID 9929499, 15772423, 1929403 Closed in the default model.

511. efflux of lovastatin acid by P-gp from the enterocytes into lumen, EC 3.6.3.44
   ATP [cytosol] + H2O [cytosol] + lovastatin-hydroxyacid form [cytosol] -> ADP [cytosol] + H+ [cytosol] + Pi [cytosol] + lovastatin-hydroxyacid form [extracellular]
   Genes: ABCB1
   Evidence: PMID 20103563 Closed in the default model.

512. LVSTACIDitr
   lovastatin-hydroxyacid form [cytosol] -> lovastatin-hydroxyacid form [endoplasmic reticulum] Closed in the default model.

513. hydroxylation of lovastatin-hydroxyacid form to 6-beta-hydroxy-lovastatin-acid form, EC 1.14.13.-, 1.14.14.1
   H+ + NADPH + O2 + lovastatin-hydroxyacid form -> H2O + NADP+ + 6'-beta-hydroxy-lovastatin-acid form  (endoplasmic reticulum)
   Genes: CYP3A5 or CYP2C8 or CYP3A4
   Evidence: PMID 15998357 Closed in the default model.

514. 6HLVSTACIDitr
   6'-beta-hydroxy-lovastatin-acid form [endoplasmic reticulum] -> 6'-beta-hydroxy-lovastatin-acid form [cytosol] Closed in the default model.

515. hydroxylation of lovastatin-hydroxyacid form to 6-beta-hydroxy-lovastatin-acid form, EC 1.14.13.-, 1.14.14.1
   H+ + NADPH + O2 + lovastatin-hydroxyacid form -> 2 H2O + NADP+ + 6'-exomethylene-lovastatin-acid form  (endoplasmic reticulum)
   Genes: CYP3A5 or CYP2C8 or CYP3A4
   Evidence: PMID 15998357 Closed in the default model.

516. 6MELVACIDitr
   6'-exomethylene-lovastatin-acid form [endoplasmic reticulum] -> 6'-exomethylene-lovastatin-acid form [cytosol] Closed in the default model.

517. efflux of lovastatin lactone by P-gp from the enterocytes into lumen, EC 3.6.3.44
   ATP [cytosol] + H2O [cytosol] + lovastatin lactone form [cytosol] -> ADP [cytosol] + H+ [cytosol] + Pi [cytosol] + lovastatin lactone form [extracellular]
   Genes: ABCB1
   Evidence: PMID 20103563 Closed in the default model.

518. uptake of lovastatin by enterocytes
   lovastatin lactone form [extracellular] -> lovastatin lactone form [cytosol]
   Evidence: PMID 16714062 Closed in the default model.

519. LVSTitr
   lovastatin lactone form [cytosol] -> lovastatin lactone form [endoplasmic reticulum] Closed in the default model.

520. oxidation of lovastatin to 3-hydroxy-lovastatin in hepatocytes, EC 1.14.13.-, 1.14.14.1
   H+ + NADPH + O2 + lovastatin lactone form -> H2O + NADP+ + 3''-hydroxy-lovastatin lactone form  (endoplasmic reticulum)
   Genes: CYP3A5 or CYP2C8 or CYP3A4
   Evidence: PMID 1929403, 15998357, 11029845 Closed in the default model.

521. 3HLVSTitr
   3''-hydroxy-lovastatin lactone form [endoplasmic reticulum] -> 3''-hydroxy-lovastatin lactone form [cytosol] Closed in the default model.

522. oxidation of lovastatin to 6-beta-hydroxy-lovastatin in hepatocytes, EC 1.14.13.-, 1.14.14.1
   H+ + NADPH + O2 + lovastatin lactone form -> H2O + NADP+ + 6'-beta-hydroxy-lovastatin lactone form  (endoplasmic reticulum)
   Genes: CYP3A5 or CYP2C8 or CYP3A4
   Evidence: PMID 1929403, 15998357, 11029845 Closed in the default model.

523. 6HLVSTitr
   6'-beta-hydroxy-lovastatin lactone form [endoplasmic reticulum] -> 6'-beta-hydroxy-lovastatin lactone form [cytosol] Closed in the default model.

524. oxidation of lovastatin to 6-exomethylene-lovastatin in hepatocytes, EC 1.14.13.-, 1.14.14.1
   H+ + NADPH + O2 + lovastatin lactone form -> 2 H2O + NADP+ + 6'-exomethylene-lovastatin lactone form  (endoplasmic reticulum)
   Genes: CYP3A5 or CYP2C8 or CYP3A4
   Evidence: PMID 1929403, 15998357, 11029845 Closed in the default model.

525. 6MELVSTitr
   6'-exomethylene-lovastatin lactone form [endoplasmic reticulum] -> 6'-exomethylene-lovastatin lactone form [cytosol] Closed in the default model.

526. efflux of midazolam-glucuronide into hepatic vein
   Midazolam-glucuronide [cytosol] -> Midazolam-glucuronide [extracellular]
   Evidence: PMID 18256203, 7199324 Closed in the default model.

527. uptake of midazolam by enterocytes
   Midazolam [extracellular] -> Midazolam [cytosol]
   Evidence: PMID 17498391 Closed in the default model.

528. efflux of midazolam by P-gp from the enterocytes into lumen, EC 3.6.3.44
   ATP [cytosol] + H2O [cytosol] + Midazolam [cytosol] -> ADP [cytosol] + H+ [cytosol] + Pi [cytosol] + Midazolam [extracellular]
   Genes: ABCB1
   Evidence: PMID 12751631 Closed in the default model.

529. MDZitr
   Midazolam [cytosol] -> Midazolam [endoplasmic reticulum] Closed in the default model.

530. MDZGLChr
   UDP-glucuronate + Midazolam -> UDP + Midazolam-glucuronide  (endoplasmic reticulum) Closed in the default model.

531. MDZGLCitr
   Midazolam-glucuronide [endoplasmic reticulum] -> Midazolam-glucuronide [cytosol] Closed in the default model.

532. efflux of pitavastatin by BCRP from the enterocytes into lumen
   ATP [cytosol] + H2O [cytosol] + pitavastatin [cytosol] -> ADP [cytosol] + H+ [cytosol] + Pi [cytosol] + pitavastatin [extracellular]
   Genes: ABCG2 Closed in the default model.

533. uptake of pitavastatin by enterocytes
   HCO3- [cytosol] + pitavastatin [extracellular] -> HCO3- [extracellular] + pitavastatin [cytosol]
   Genes: SLCO1A2 or SLCO2B1 Closed in the default model.

534. efflux of pitavastatin from enterocytes into portal blood
   pitavastatin [cytosol] -> pitavastatin [extracellular]
   Evidence: PMID 17721009, 17657716, 17086094 Closed in the default model.

535. PTVSTitr
   pitavastatin [cytosol] -> pitavastatin [endoplasmic reticulum] Closed in the default model.

536. glucuronidation of pitavastatin in hepatocytes, EC 2.4.1.17
   2 UDP-glucuronate + pitavastatin -> 2 UDP + pitavastatin-glucuronide  (endoplasmic reticulum)
   Genes: UGT1A6 or UGT2B7 or UGT1A1 or UGT1A3 or UGT1A4
   Evidence: PMID 12519692, 15801541, 11950779 Closed in the default model.

537. spontaneous conversion of glucuronide to lactone form of pitavastatin in hepatocytes
   pitavastatin-glucuronide -> 2 glucuronate + pitavastatin-lactone  (endoplasmic reticulum)
   Evidence: PMID 12519692, 15801541, 11950779 Closed in the default model.

538. hydrolysis of latone to free acid form of pitavastatin in hepatocytes, EC 3.1.1.2
   2 H2O + pitavastatin-lactone -> 2 H+ + pitavastatin  (endoplasmic reticulum)
   Genes: PON3
   Evidence: PMID 12519692, 15801541, 11950779 Closed in the default model.

539. oxidation of pitavastatin to pitavastatin-M13 in hepatocytes, EC 1.14.13.-, 1.14.14.1
   H+ + NADPH + 2 O2 + pitavastatin -> H2O2 + NADP+ + pitavastatin-M13  (endoplasmic reticulum)
   Genes: CYP2C9 or CYP2C8
   Evidence: PMID 12519692, 10077432 Closed in the default model.

540. PTVSTM13itr
   pitavastatin-M13 [endoplasmic reticulum] -> pitavastatin-M13 [cytosol] Closed in the default model.

541. PTVSTM13te
   pitavastatin-M13 [cytosol] -> pitavastatin-M13 [extracellular] Closed in the default model.

542. oxidation of pitavastatin to pitavastatin-M3 in hepatocytes, EC 1.14.13.-
   O2 + pitavastatin -> 2 H2O + pitavastatin-M3  (endoplasmic reticulum)
   Genes: CYP3A4
   Evidence: PMID 12519692, 10077432 Closed in the default model.

543. PTVSTLACitr
   pitavastatin-lactone [endoplasmic reticulum] -> pitavastatin-lactone [cytosol] Closed in the default model.

544. exit of pravastatin-lactone into hepatic vein
   pitavastatin-lactone [cytosol] -> pitavastatin-lactone [extracellular]
   Evidence: PMID 12519692, 22356292 Closed in the default model.

545. pravastatin efflux into lumen for excretion into feces
   ATP [cytosol] + H2O [cytosol] + pravastatin [cytosol] -> ADP [cytosol] + H+ [cytosol] + Pi [cytosol] + pravastatin [extracellular]
   Genes: ABCC2 or ABCG2
   Evidence: PMID 17177112 Closed in the default model.

546. uptake of pravastatin by enterocytes via proton coupled mechanism
   H+ [extracellular] + pravastatin [extracellular] <-> H+ [cytosol] + pravastatin [cytosol]
   Evidence: PMID 11192473, 1680649, 11192473

547. pravastatin exit into portal blood
   pravastatin [cytosol] -> pravastatin [extracellular]
   Evidence: PMID 11192473 Closed in the default model.

548. uptake of pravastatin by enterocytes
   HCO3- [cytosol] + pravastatin [extracellular] -> HCO3- [extracellular] + pravastatin [cytosol]
   Genes: SLCO2B1
   Evidence: PMID 12724351 Closed in the default model.

549. PVSitr
   pravastatin [cytosol] <-> pravastatin [endoplasmic reticulum]

550. glucuronidation of pravastatin in hepatocytes
   UDP-glucuronate + pravastatin -> H+ + UDP + pravastatin glucuronide  (endoplasmic reticulum)
   Evidence: PMID 1680649, 11950779 Closed in the default model.

551. PVSGLUCitr
   pravastatin glucuronide [endoplasmic reticulum] -> pravastatin glucuronide [cytosol] Closed in the default model.

552. efflux of pravastatin glucuronide into bile
   ATP [cytosol] + H2O [cytosol] + pravastatin glucuronide [cytosol] -> ADP [cytosol] + H+ [cytosol] + Pi [cytosol] + pravastatin glucuronide [extracellular]
   Genes: ABCC2 or ABCB11 or ABCG2
   Evidence: PMID 16714062, 17177112 Closed in the default model.

553. exit of pravastatin glucuronide into hepatic vein
   pravastatin glucuronide [cytosol] -> pravastatin glucuronide [extracellular]
   Evidence: PMID 1680649, 11192473, 9804052, 16714062, 18563955 Closed in the default model.

554. formation of triol metabolite of pravastatin in hepatocytes, EC 1.14.13.-
   2 H+ + 2 NADPH + 2 O2 + pravastatin -> H2O2 + 2 NADP+ + triol metabolite of pravastatin  (endoplasmic reticulum)
   Genes: CYP3A4
   Evidence: PMID 9929499, 1680649, 9804052, 11192474 Closed in the default model.

555. TRIPVSitr
   triol metabolite of pravastatin [endoplasmic reticulum] -> triol metabolite of pravastatin [cytosol] Closed in the default model.

556. efflux of triol metabolite of pravastatin into bile
   ATP [cytosol] + H2O [cytosol] + triol metabolite of pravastatin [cytosol] -> ADP [cytosol] + H+ [cytosol] + Pi [cytosol] + triol metabolite of pravastatin [extracellular]
   Genes: ABCC2 or ABCB11 or ABCG2
   Evidence: PMID 16714062, 17177112 Closed in the default model.

557. exit of triol metabolite of pravastatin into hepatic vein
   triol metabolite of pravastatin [cytosol] -> triol metabolite of pravastatin [extracellular]
   Evidence: PMID 1680649, 11192473, 9804052, 16714062, 18563955 Closed in the default model.

558. efflux of simvastatin dihydroxy acid form into bile
   ATP [cytosol] + H2O [cytosol] + simvastatin dihydroxy acid form [cytosol] -> ADP [cytosol] + H+ [cytosol] + Pi [cytosol] + simvastatin dihydroxy acid form [extracellular]
   Genes: ABCB1 Closed in the default model.

559. beta-glucuronidation of simvastatin-acyl-glucuronide to simvastatin dihydroxy acid form, EC 3.2.1.31
   H2O + simvastatin-acyl-glucuronide -> glucuronate + H+ + simvastatin dihydroxy acid form  (endoplasmic reticulum)
   Genes: GUSB
   Evidence: PMID 11950779

560. glucuronidation of the open acid form of simvastatin, EC 2.4.1.17
   UDP-glucuronate + simvastatin dihydroxy acid form -> UDP + simvastatin-acyl-glucuronide  (endoplasmic reticulum)
   Genes: UGT1A1 or UGT1A3
   Evidence: PMID 11950779

561. spontaneous conversion of glucuronide to lactone form of simvastatin
   simvastatin-acyl-glucuronide -> glucuronate + simvastatin lactone form  (endoplasmic reticulum)
   Evidence: PMID 11950779 Closed in the default model.

562. efflux of simvastatin dihydroxy acid form into hepatic vein
   simvastatin dihydroxy acid form [cytosol] -> simvastatin dihydroxy acid form [extracellular]
   Evidence: PMID 1971563 Closed in the default model.

563. efflux of simvastatin by P-gp from the enterocytes into lumen, EC 3.6.3.44
   ATP [cytosol] + H2O [cytosol] + simvastatin lactone form [cytosol] -> ADP [cytosol] + H+ [cytosol] + Pi [cytosol] + simvastatin lactone form [extracellular]
   Genes: ABCB1
   Evidence: PMID 15616150 Closed in the default model.

564. uptake of simvastatin by enterocytes
   simvastatin lactone form [extracellular] -> simvastatin lactone form [cytosol]
   Evidence: PMID 16714062 Closed in the default model.

565. conversion of simvastatin pro-drug to active form, EC 3.1.1.2
   H2O + simvastatin lactone form -> H+ + simvastatin dihydroxy acid form  (cytosol)
   Genes: PON3
   Evidence: PMID 1976071, 9321523, 1971563, 11950779 Closed in the default model.

566. conversion of open acid form to lactone form of simvastatin
   ATP + simvastatin dihydroxy acid form -> AMP + PPi + simvastatin lactone form  (cytosol)
   Evidence: PMID 11950779 Closed in the default model.

567. SMVitr
   simvastatin lactone form [cytosol] -> simvastatin lactone form [endoplasmic reticulum] Closed in the default model.

568. SMVACIDitr
   simvastatin dihydroxy acid form [cytosol] -> simvastatin dihydroxy acid form [endoplasmic reticulum] Closed in the default model.

569. uptake of simvastatin by hepatocytes
   HCO3- [cytosol] + simvastatin lactone form [extracellular] -> HCO3- [extracellular] + simvastatin lactone form [cytosol]
   Genes: SLCO1B1
   Evidence: PMID 21245207, 19785645, 21942630 Closed in the default model.

570. uptake of tacrolimus by enterocytes
   Tacrolimus [extracellular] -> Tacrolimus [cytosol]
   Evidence: PMID 12676880 Closed in the default model.

571. efflux of tacrolimus into intestinal lumen by P-gp
   ATP [cytosol] + H2O [cytosol] + Tacrolimus [cytosol] -> ADP [cytosol] + H+ [cytosol] + Pi [cytosol] + Tacrolimus [extracellular]
   Genes: ABCB1 Closed in the default model.

572. TACRitr
   Tacrolimus [cytosol] -> Tacrolimus [endoplasmic reticulum] Closed in the default model.

Subsystem: Drug metabolism